Valine, leucine and isoleucine degradation in Lactobacillus paragasseri K7
Subsystem of Lactobacillus gasseri K7 (Tjmoutinho/Lactobacillus), a genome-scale metabolic model of Lactobacillus paragasseri K7. It holds 3 reactions and 1 gene.
The model file names no subsystems; reactions are grouped by the subsystem or pathway that their identifiers have in BiGG, VMH, KEGG or MetaCyc, so a group may be only a fragment of its pathway.

1. acetyl-CoA:propanoyl-CoA 2-C-acetyltransferase, EC 2.3.1.16, 2.3.1.9
   Acetyl-CoA + Propionyl-CoA ⇌ CoA + 2-Methylacetoacetyl-CoA  (cytosol)
   Genes: 1334627_._3_._peg_._287

2. L-Isoleucine:2-oxoglutarate aminotransferase, EC 2.6.1.42
   2-Oxoglutarate + L-Isoleucine → L-Glutamate + 3MOP  (cytosol)

3. L-Leucine:2-oxoglutarate aminotransferase, EC 2.6.1.42, 2.6.1.6, 2.6.1.67
   2-Oxoglutarate + L-Leucine → L-Glutamate + 4MOP  (cytosol)